Pentose Phosphate Pathway in Corynebacterium glutamicum ATCC 13032
Subsystem of iCW773 (xueliang20/MPECMM), a genome-scale metabolic model of Corynebacterium glutamicum ATCC 13032. It holds 8 reactions and 7 genes.

- alpha-D-Ribose 5-phosphate ⇌ D-Ribulose 5-phosphate in the cytosol. ribose-5-phosphate isomerase (EC 5.3.1.6), encoded by cg2658.
- D-Ribulose 5-phosphate ⇌ D-Xylulose 5-phosphate in the cytosol. ribulose 5-phosphate 3-epimerase (EC 5.1.3.1), encoded by cg1801.
- D-Erythrose 4-phosphate + D-Xylulose 5-phosphate ⇌ Glyceraldehyde 3-phosphate + D-Fructose 6-phosphate in the cytosol. transketolase (EC 2.2.1.2), encoded by cg1776.
- Glyceraldehyde 3-phosphate + Sedoheptulose 7-phosphate ⇌ D-Erythrose 4-phosphate + D-Fructose 6-phosphate in the cytosol. transaldolase (EC 2.2.1.2), encoded by cg1776.
- alpha-D-Ribose 5-phosphate + D-Xylulose 5-phosphate ⇌ Glyceraldehyde 3-phosphate + Sedoheptulose 7-phosphate in the cytosol. transketolase (EC 2.2.1.1), encoded by cg1774.
- NADP+ + D-Glucose 6-phosphate ⇌ H+ + NADPH + 6-phospho-D-glucono-1,5-lactone in the cytosol. glucose 6-phosphate dehydrogenase (EC 1.1.1.49), encoded by cg1778.
- H2O + 6-phospho-D-glucono-1,5-lactone → H+ + 6-Phospho-D-gluconate in the cytosol. 6-phosphogluconolactonase (EC 3.1.1.31), encoded by cg1780.
- NADP+ + 6-Phospho-D-gluconate → CO2 + NADPH + D-Ribulose 5-phosphate in the cytosol. phosphogluconate dehydrogenase (EC 1.1.1.44), encoded by cg1643.

Genes: cg1780, cg1643, cg1801, cg2658, cg1776, cg1774, cg1778